# Metabolic pathways - Sulfurimonas denitrificans (part 1 of 5)
KEGG pathway tdn01100
Organism: Sulfurimonas denitrificans (Prokaryotes > Bacteria > Campylobacterota > Sulfurimonas)
Genes are placed on KEGG's reference pathway by orthology. The organism may not use every step.
Class: Pathway map

[Fatty acid biosynthesis, elongation (module M00083, complete in this genome)]
(1) Acetyl-[acyl-carrier protein] + Malonyl-[acyl-carrier protein] <=> Acetoacetyl-[acp]. Acetyl-[acyl-carrier protein] + Malonyl-[acyl-carrier protein] <=> Acetoacetyl-[acp] + CO2 + Acyl-carrier protein (R04355, EC 2.3.1.179). Catalysed by 3-oxoacyl-[acyl-carrier-protein] synthase II: Suden_1609.
(2) Acetoacetyl-[acp] <=> (3R)-3-Hydroxybutanoyl-[acyl-carrier protein]. (3R)-3-Hydroxybutanoyl-[acyl-carrier protein] + NADP+ <=> Acetoacetyl-[acp] + NADPH + H+ (R04533, EC 1.1.1.100). Catalysed by 3-oxoacyl-[acyl-carrier protein] reductase: Suden_1613.
(3) (3R)-3-Hydroxybutanoyl-[acyl-carrier protein] <=> But-2-enoyl-[acyl-carrier protein]. (3R)-3-Hydroxybutanoyl-[acyl-carrier protein] <=> But-2-enoyl-[acyl-carrier protein] + H2O (R04428, EC 4.2.1.59). Catalysed by 3-hydroxyacyl-[acyl-carrier-protein] dehydratase: Suden_1462.
(4) But-2-enoyl-[acyl-carrier protein] <=> Butyryl-[acp]. Butyryl-[acp] + NAD+ <=> But-2-enoyl-[acyl-carrier protein] + NADH + H+ (R04429, EC 1.3.1.9). Catalysed by enoyl-[acyl-carrier protein] reductase I: Suden_1751. Alternatively: Butyryl-[acp] + NADP+ <=> But-2-enoyl-[acyl-carrier protein] + NADPH + H+ (R04430, EC 1.3.1.10). Catalysed by enoyl-[acyl-carrier protein] reductase I: Suden_1751.
(5) Butyryl-[acp] + Malonyl-[acyl-carrier protein] <=> 3-Oxohexanoyl-[acp]. Butyryl-[acp] + Malonyl-[acyl-carrier protein] <=> 3-Oxohexanoyl-[acp] + CO2 + Acyl-carrier protein (R04952, EC 2.3.1.179). Catalysed by 3-oxoacyl-[acyl-carrier-protein] synthase II: Suden_1609.
(6) 3-Oxohexanoyl-[acp] <=> (3R)-3-Hydroxyhexanoyl-[acyl-carrier protein]. (3R)-3-Hydroxyhexanoyl-[acyl-carrier protein] + NADP+ <=> 3-Oxohexanoyl-[acp] + NADPH + H+ (R04953, EC 1.1.1.100). Catalysed by 3-oxoacyl-[acyl-carrier protein] reductase: Suden_1613.
(7) (3R)-3-Hydroxyhexanoyl-[acyl-carrier protein] <=> trans-Hex-2-enoyl-[acp]. (3R)-3-Hydroxyhexanoyl-[acyl-carrier protein] <=> trans-Hex-2-enoyl-[acp] + H2O (R04954, EC 4.2.1.59). Catalysed by 3-hydroxyacyl-[acyl-carrier-protein] dehydratase: Suden_1462.
(8) trans-Hex-2-enoyl-[acp] <=> Hexanoyl-[acp]. Hexanoyl-[acp] + NAD+ <=> trans-Hex-2-enoyl-[acp] + NADH + H+ (R04955, EC 1.3.1.9). Catalysed by enoyl-[acyl-carrier protein] reductase I: Suden_1751. Alternatively: Hexanoyl-[acp] + NADP+ <=> trans-Hex-2-enoyl-[acp] + NADPH + H+ (R04956, EC 1.3.1.10). Catalysed by enoyl-[acyl-carrier protein] reductase I: Suden_1751.
(9) Hexanoyl-[acp] + Malonyl-[acyl-carrier protein] <=> 3-Oxooctanoyl-[acp]. Hexanoyl-[acp] + Malonyl-[acyl-carrier protein] <=> 3-Oxooctanoyl-[acp] + CO2 + Acyl-carrier protein (R04957, EC 2.3.1.179). Catalysed by 3-oxoacyl-[acyl-carrier-protein] synthase II: Suden_1609.
(10) 3-Oxooctanoyl-[acp] <=> (3R)-3-Hydroxyoctanoyl-[acyl-carrier protein]. (3R)-3-Hydroxyoctanoyl-[acyl-carrier protein] + NADP+ <=> 3-Oxooctanoyl-[acp] + NADPH + H+ (R04536, EC 1.1.1.100). Catalysed by 3-oxoacyl-[acyl-carrier protein] reductase: Suden_1613.
(11) (3R)-3-Hydroxyoctanoyl-[acyl-carrier protein] <=> trans-Oct-2-enoyl-[acp]. (3R)-3-Hydroxyoctanoyl-[acyl-carrier protein] <=> trans-Oct-2-enoyl-[acp] + H2O (R04537, EC 4.2.1.59). Catalysed by 3-hydroxyacyl-[acyl-carrier-protein] dehydratase: Suden_1462.
(12) trans-Oct-2-enoyl-[acp] <=> Octanoyl-[acp]. Octanoyl-[acp] + NAD+ <=> trans-Oct-2-enoyl-[acp] + NADH + H+ (R04958, EC 1.3.1.9). Catalysed by enoyl-[acyl-carrier protein] reductase I: Suden_1751. Alternatively: Octanoyl-[acp] + NADP+ <=> trans-Oct-2-enoyl-[acp] + NADPH + H+ (R04959, EC 1.3.1.10). Catalysed by enoyl-[acyl-carrier protein] reductase I: Suden_1751.
(13) Octanoyl-[acp] + Malonyl-[acyl-carrier protein] <=> 3-Oxodecanoyl-[acp]. Octanoyl-[acp] + Malonyl-[acyl-carrier protein] <=> 3-Oxodecanoyl-[acp] + CO2 + Acyl-carrier protein (R04960, EC 2.3.1.179). Catalysed by 3-oxoacyl-[acyl-carrier-protein] synthase II: Suden_1609.
(14) 3-Oxodecanoyl-[acp] <=> (3R)-3-Hydroxydecanoyl-[acyl-carrier protein]. (3R)-3-Hydroxydecanoyl-[acyl-carrier protein] + NADP+ <=> 3-Oxodecanoyl-[acp] + NADPH (R04534, EC 1.1.1.100). Catalysed by 3-oxoacyl-[acyl-carrier protein] reductase: Suden_1613.
(15) (3R)-3-Hydroxydecanoyl-[acyl-carrier protein] <=> trans-Dec-2-enoyl-[acp]. (3R)-3-Hydroxydecanoyl-[acyl-carrier protein] <=> trans-Dec-2-enoyl-[acp] + H2O (R04535, EC 4.2.1.59). Catalysed by 3-hydroxyacyl-[acyl-carrier-protein] dehydratase: Suden_1462.
(16) trans-Dec-2-enoyl-[acp] <=> Decanoyl-[acp]. Decanoyl-[acp] + NAD+ <=> trans-Dec-2-enoyl-[acp] + NADH + H+ (R04961, EC 1.3.1.9). Catalysed by enoyl-[acyl-carrier protein] reductase I: Suden_1751. Alternatively: Decanoyl-[acp] + NADP+ <=> trans-Dec-2-enoyl-[acp] + NADPH + H+ (R04962, EC 1.3.1.10). Catalysed by enoyl-[acyl-carrier protein] reductase I: Suden_1751.
(17) Decanoyl-[acp] + Malonyl-[acyl-carrier protein] <=> 3-Oxododecanoyl-[acp]. Decanoyl-[acp] + Malonyl-[acyl-carrier protein] <=> 3-Oxododecanoyl-[acp] + CO2 + Acyl-carrier protein (R04963, EC 2.3.1.179). Catalysed by 3-oxoacyl-[acyl-carrier-protein] synthase II: Suden_1609.
(18) 3-Oxododecanoyl-[acp] <=> (3R)-3-Hydroxydodecanoyl-[acyl-carrier protein]. (3R)-3-Hydroxydodecanoyl-[acyl-carrier protein] + NADP+ <=> 3-Oxododecanoyl-[acp] + NADPH + H+ (R04964, EC 1.1.1.100). Catalysed by 3-oxoacyl-[acyl-carrier protein] reductase: Suden_1613.
(19) (3R)-3-Hydroxydodecanoyl-[acyl-carrier protein] <=> trans-Dodec-2-enoyl-[acp]. (3R)-3-Hydroxydodecanoyl-[acyl-carrier protein] <=> trans-Dodec-2-enoyl-[acp] + H2O (R04965, EC 4.2.1.59). Catalysed by 3-hydroxyacyl-[acyl-carrier-protein] dehydratase: Suden_1462.
(20) trans-Dodec-2-enoyl-[acp] <=> Dodecanoyl-[acyl-carrier protein]. Dodecanoyl-[acyl-carrier protein] + NAD+ <=> trans-Dodec-2-enoyl-[acp] + NADH + H+ (R04724, EC 1.3.1.9). Catalysed by enoyl-[acyl-carrier protein] reductase I: Suden_1751. Alternatively: Dodecanoyl-[acyl-carrier protein] + NADP+ <=> trans-Dodec-2-enoyl-[acp] + NADPH + H+ (R04725, EC 1.3.1.10). Catalysed by enoyl-[acyl-carrier protein] reductase I: Suden_1751.
(21) Dodecanoyl-[acyl-carrier protein] + Malonyl-[acyl-carrier protein] <=> 3-Oxotetradecanoyl-[acp]. Dodecanoyl-[acyl-carrier protein] + Malonyl-[acyl-carrier protein] <=> 3-Oxotetradecanoyl-[acp] + CO2 + Acyl-carrier protein (R04726, EC 2.3.1.179). Catalysed by 3-oxoacyl-[acyl-carrier-protein] synthase II: Suden_1609.
(22) 3-Oxotetradecanoyl-[acp] <=> (3R)-3-Hydroxytetradecanoyl-[acyl-carrier protein]. (3R)-3-Hydroxytetradecanoyl-[acyl-carrier protein] + NADP+ <=> 3-Oxotetradecanoyl-[acp] + NADPH + H+ (R04566, EC 1.1.1.100). Catalysed by 3-oxoacyl-[acyl-carrier protein] reductase: Suden_1613.
(23) (3R)-3-Hydroxytetradecanoyl-[acyl-carrier protein] <=> trans-Tetradec-2-enoyl-[acp]. (3R)-3-Hydroxytetradecanoyl-[acyl-carrier protein] <=> trans-Tetradec-2-enoyl-[acp] + H2O (R04568, EC 4.2.1.59). Catalysed by 3-hydroxyacyl-[acyl-carrier-protein] dehydratase: Suden_1462.
(24) trans-Tetradec-2-enoyl-[acp] <=> Tetradecanoyl-[acp]. Tetradecanoyl-[acp] + NAD+ <=> trans-Tetradec-2-enoyl-[acp] + NADH + H+ (R04966, EC 1.3.1.9). Catalysed by enoyl-[acyl-carrier protein] reductase I: Suden_1751. Alternatively: Tetradecanoyl-[acp] + NADP+ <=> trans-Tetradec-2-enoyl-[acp] + NADPH + H+ (R04967, EC 1.3.1.10). Catalysed by enoyl-[acyl-carrier protein] reductase I: Suden_1751.
(25) Tetradecanoyl-[acp] + Malonyl-[acyl-carrier protein] <=> 3-Oxohexadecanoyl-[acp]. Tetradecanoyl-[acp] + Malonyl-[acyl-carrier protein] <=> 3-Oxohexadecanoyl-[acp] + CO2 + Acyl-carrier protein (R04968, EC 2.3.1.179). Catalysed by 3-oxoacyl-[acyl-carrier-protein] synthase II: Suden_1609.
(26) 3-Oxohexadecanoyl-[acp] <=> (3R)-3-Hydroxypalmitoyl-[acyl-carrier protein]. (3R)-3-Hydroxypalmitoyl-[acyl-carrier protein] + NADP+ <=> 3-Oxohexadecanoyl-[acp] + NADPH + H+ (R04543, EC 1.1.1.100). Catalysed by 3-oxoacyl-[acyl-carrier protein] reductase: Suden_1613.
(27) (3R)-3-Hydroxypalmitoyl-[acyl-carrier protein] <=> trans-Hexadec-2-enoyl-[acp]. (3R)-3-Hydroxypalmitoyl-[acyl-carrier protein] <=> trans-Hexadec-2-enoyl-[acp] + H2O (R04544, EC 4.2.1.59). Catalysed by 3-hydroxyacyl-[acyl-carrier-protein] dehydratase: Suden_1462.
(28) trans-Hexadec-2-enoyl-[acp] <=> Hexadecanoyl-[acp]. Hexadecanoyl-[acp] + NAD+ <=> trans-Hexadec-2-enoyl-[acp] + NADH + H+ (R04969, EC 1.3.1.9). Catalysed by enoyl-[acyl-carrier protein] reductase I: Suden_1751. Alternatively: Hexadecanoyl-[acp] + NADP+ <=> trans-Hexadec-2-enoyl-[acp] + NADPH + H+ (R04970, EC 1.3.1.10). Catalysed by enoyl-[acyl-carrier protein] reductase I: Suden_1751.

[Citrate cycle (TCA cycle, Krebs cycle) (module M00009, complete in this genome)]
(1) Acetyl-CoA + Oxaloacetate <=> Citrate. Citrate + CoA <=> Acetyl-CoA + H2O + Oxaloacetate (R00351, EC 2.3.3.1). Catalysed by citrate synthase: Suden_2100.
(2) Citrate <=> Isocitrate. Citrate <=> cis-Aconitate + H2O (R01325, EC 4.2.1.3). Catalysed by aconitate hydratase 2 / 2-methylisocitrate dehydratase: Suden_1040. Then: Isocitrate <=> cis-Aconitate + H2O (R01900, EC 4.2.1.3). Catalysed by aconitate hydratase 2 / 2-methylisocitrate dehydratase: Suden_1040. Alternatively: Citrate <=> Isocitrate (R01324, EC 4.2.1.3). Catalysed by aconitate hydratase 2 / 2-methylisocitrate dehydratase: Suden_1040.
(3) Isocitrate <=> 2-Oxoglutarate. Isocitrate + NADP+ <=> Oxalosuccinate + NADPH + H+ (R01899, EC 1.1.1.42). Catalysed by isocitrate dehydrogenase: Suden_1047. Then: Oxalosuccinate <=> 2-Oxoglutarate + CO2 (R00268, EC 1.1.1.42). Catalysed by isocitrate dehydrogenase: Suden_1047. Alternatively: Isocitrate + NADP+ <=> 2-Oxoglutarate + CO2 + NADPH + H+ (R00267, EC 1.1.1.42). Catalysed by isocitrate dehydrogenase: Suden_1047.
(4) 2-Oxoglutarate + Enzyme N6-(lipoyl)lysine => [Dihydrolipoyllysine-residue succinyltransferase] S-succinyldihydrolipoyllysine. Reaction R00621 then R03316 or R01700. No gene is listed for this step.
(5) [Dihydrolipoyllysine-residue succinyltransferase] S-succinyldihydrolipoyllysine => Succinyl-CoA + Enzyme N6-(dihydrolipoyl)lysine. Reaction R02570. No gene is listed for this step.
(6) Enzyme N6-(dihydrolipoyl)lysine <=> Enzyme N6-(lipoyl)lysine. Reaction R07618. No gene is listed for this step.
- Alternative to steps 4-5: 2-Oxoglutarate <=> Succinyl-CoA. 2 Reduced ferredoxin + Succinyl-CoA + CO2 + 2 H+ <=> 2 Oxidized ferredoxin + 2-Oxoglutarate + CoA (R01197, EC 1.2.7.11, 1.2.7.3). Catalysed by 2-oxoglutarate/2-oxoacid ferredoxin oxidoreductase subunit alpha: Suden_1053; 2-oxoglutarate/2-oxoacid ferredoxin oxidoreductase subunit beta: Suden_1054; 2-oxoglutarate ferredoxin oxidoreductase subunit delta: Suden_1052; 2-oxoglutarate ferredoxin oxidoreductase subunit gamma: Suden_1055.
(7) Succinyl-CoA <=> Succinate. ATP + Succinate + CoA <=> ADP + Orthophosphate + Succinyl-CoA (R00405, EC 6.2.1.5). Catalysed by succinyl-CoA synthetase alpha subunit: Suden_1051; succinyl-CoA synthetase beta subunit: Suden_1050.
(8) Succinate <=> Fumarate. Quinone + Succinate <=> Hydroquinone + Fumarate (R02164, EC 1.3.5.1). Catalysed by succinate dehydrogenase flavoprotein subunit: Suden_1030; succinate dehydrogenase iron-sulfur subunit: Suden_1029; succinate dehydrogenase cytochrome b subunit: Suden_1028.
(9) Fumarate <=> (S)-Malate. (S)-Malate <=> Fumarate + H2O (R01082, EC 4.2.1.2). Catalysed by fumarate hydratase, class II: Suden_1049.
(10) (S)-Malate <=> Oxaloacetate. (S)-Malate + NAD+ <=> Oxaloacetate + NADH + H+ (R00342, EC 1.1.1.37). Catalysed by malate dehydrogenase: Suden_1048. Alternatively: (S)-Malate + Quinone <=> Oxaloacetate + Hydroquinone (R00361, EC 1.1.5.4). Catalysed by malate dehydrogenase (quinone): Suden_1506.

[Valine/isoleucine biosynthesis, pyruvate => valine / 2-oxobutanoate => isoleucine (module M00019, complete in this genome)]
(1) Pyruvate <=> (S)-2-Acetolactate. (S)-2-Acetolactate + CO2 <=> 2 Pyruvate (R00226, EC 2.2.1.6). Catalysed by acetolactate synthase I/II/III large subunit: Suden_1141; acetolactate synthase I/III small subunit: Suden_1140.
(2) (S)-2-Acetolactate <=> 3-Hydroxy-3-methyl-2-oxobutanoic acid (R05071, EC 1.1.1.86). Catalysed by ketol-acid reductoisomerase: Suden_0541.
(3) 3-Hydroxy-3-methyl-2-oxobutanoic acid => (R)-2,3-Dihydroxy-3-methylbutanoate. (R)-2,3-Dihydroxy-3-methylbutanoate + NADP+ <=> 3-Hydroxy-3-methyl-2-oxobutanoic acid + NADPH + H+ (R04440, EC 1.1.1.86). Catalysed by ketol-acid reductoisomerase: Suden_0541.
- Alternative to steps 2-3: (S)-2-Acetolactate => (R)-2,3-Dihydroxy-3-methylbutanoate. (R)-2,3-Dihydroxy-3-methylbutanoate + NADP+ <=> (S)-2-Acetolactate + NADPH + H+ (R04439, EC 1.1.1.86). Catalysed by ketol-acid reductoisomerase: Suden_0541.
(4) (R)-2,3-Dihydroxy-3-methylbutanoate <=> 3-Methyl-2-oxobutanoic acid. (R)-2,3-Dihydroxy-3-methylbutanoate <=> 3-Methyl-2-oxobutanoic acid + H2O (R04441, EC 4.2.1.9). Catalysed by dihydroxy-acid dehydratase: Suden_0065.
(5) 3-Methyl-2-oxobutanoic acid <=> L-Valine. L-Valine + 2-Oxoglutarate <=> 3-Methyl-2-oxobutanoic acid + L-Glutamate (R01214, EC 2.6.1.42). Catalysed by branched-chain amino acid aminotransferase: Suden_1877.
(6) New starting compound: 2-Oxobutanoate <=> (S)-2-Aceto-2-hydroxybutanoate. Pyruvate + 2-Oxobutanoate <=> (S)-2-Aceto-2-hydroxybutanoate + CO2 (R08648, EC 2.2.1.6). Catalysed by acetolactate synthase I/II/III large subunit: Suden_1141; acetolactate synthase I/III small subunit: Suden_1140.
(7) (S)-2-Aceto-2-hydroxybutanoate <=> (R)-3-Hydroxy-3-methyl-2-oxopentanoate (R05069, EC 1.1.1.86). Catalysed by ketol-acid reductoisomerase: Suden_0541.
(8) (R)-3-Hydroxy-3-methyl-2-oxopentanoate => (R)-2,3-Dihydroxy-3-methylpentanoate. (R)-2,3-Dihydroxy-3-methylpentanoate + NADP+ <=> (R)-3-Hydroxy-3-methyl-2-oxopentanoate + NADPH + H+ (R05068, EC 1.1.1.86). Catalysed by ketol-acid reductoisomerase: Suden_0541.
(9) (R)-2,3-Dihydroxy-3-methylpentanoate <=> (S)-3-Methyl-2-oxopentanoic acid. (R)-2,3-Dihydroxy-3-methylpentanoate <=> (S)-3-Methyl-2-oxopentanoic acid + H2O (R05070, EC 4.2.1.9). Catalysed by dihydroxy-acid dehydratase: Suden_0065.
(10) (S)-3-Methyl-2-oxopentanoic acid <=> L-Isoleucine. L-Isoleucine + 2-Oxoglutarate <=> (S)-3-Methyl-2-oxopentanoic acid + L-Glutamate (R02199, EC 2.6.1.42). Catalysed by branched-chain amino acid aminotransferase: Suden_1877.

[Reductive citrate cycle (Arnon-Buchanan cycle) (module M00173, complete in this genome)]
(1) Acetyl-CoA <=> Pyruvate. 2 Reduced ferredoxin + Acetyl-CoA + CO2 + 2 H+ <=> 2 Oxidized ferredoxin + Pyruvate + CoA (R01196, EC 1.2.7.1, 1.2.7.11). Catalysed by pyruvate ferredoxin oxidoreductase alpha subunit: Suden_0098; pyruvate ferredoxin oxidoreductase beta subunit: Suden_0099; pyruvate ferredoxin oxidoreductase delta subunit: Suden_0097; 2-oxoglutarate/2-oxoacid ferredoxin oxidoreductase subunit alpha: Suden_1053; 2-oxoglutarate/2-oxoacid ferredoxin oxidoreductase subunit beta: Suden_1054.
(2) Pyruvate <=> Phosphoenolpyruvate. Reaction R00199 or R00206. No gene is listed for this step.
(3) Phosphoenolpyruvate <=> Oxaloacetate. Reaction R00345. No gene is listed for this step.
- Alternative to steps 2-3: Pyruvate <=> Oxaloacetate. ATP + Pyruvate + HCO3- <=> ADP + Orthophosphate + Oxaloacetate (R00344, EC 6.4.1.1). Catalysed by pyruvate carboxylase subunit A: Suden_0622; pyruvate carboxylase subunit B: Suden_1259.
(4) Oxaloacetate <=> (S)-Malate. Reaction R00342 (Suden_1048), as in step 10 of module M00009.
(5) (S)-Malate <=> Fumarate. Reaction R01082 (Suden_1049), as in step 9 of module M00009.
(6) Fumarate <=> Succinate. Reaction R02164 (Suden_1030, Suden_1029, Suden_1028), as in step 8 of module M00009.
(7) Succinate <=> Succinyl-CoA. Reaction R00405 (Suden_1051, Suden_1050), as in step 7 of module M00009.
(8) Succinyl-CoA <=> 2-Oxoglutarate. Reaction R01197 (Suden_1053, Suden_1054, Suden_1052, Suden_1055), as in the alternative to steps 4-5 of module M00009.
(9) 2-Oxoglutarate <=> Isocitrate. Reaction R00267 (Suden_1047), as in step 3 of module M00009.
(10) Isocitrate <=> cis-Aconitate. Reaction R01900 (Suden_1040), as in step 2 of module M00009.
(11) cis-Aconitate <=> Citrate. Reaction R01325 (Suden_1040), as in step 2 of module M00009.
(12) Citrate <=> (3S)-Citryl-CoA. Reaction R01322. No gene is listed for this step.
(13) (3S)-Citryl-CoA <=> Oxaloacetate + Acetyl-CoA. Reaction R00354. No gene is listed for this step.
- Alternative to steps 12-13: Citrate <=> Acetyl-CoA. ATP + Citrate + CoA <=> ADP + Orthophosphate + Acetyl-CoA + Oxaloacetate (R00352, EC 2.3.3.8). Catalysed by ATP-citrate lyase alpha-subunit: Suden_0571; ATP-citrate lyase beta-subunit: Suden_0570.

[Histidine biosynthesis, PRPP => histidine (module M00026, complete in this genome)]
(1) 5-Phospho-alpha-D-ribose 1-diphosphate <=> 1-(5-Phospho-D-ribosyl)-ATP. 1-(5-Phospho-D-ribosyl)-ATP + Diphosphate <=> ATP + 5-Phospho-alpha-D-ribose 1-diphosphate (R01071, EC 2.4.2.17). Catalysed by ATP phosphoribosyltransferase: Suden_0889.
(2) 1-(5-Phospho-D-ribosyl)-ATP <=> Phosphoribosyl-AMP. 1-(5-Phospho-D-ribosyl)-ATP + H2O <=> Phosphoribosyl-AMP + Diphosphate (R04035, EC 3.6.1.31). Catalysed by phosphoribosyl-AMP cyclohydrolase / phosphoribosyl-ATP pyrophosphohydrolase: Suden_1875.
(3) Phosphoribosyl-AMP <=> 5-(5-Phospho-D-ribosylaminoformimino)-1-(5-phosphoribosyl)-imidazole-4-carboxamide. Phosphoribosyl-AMP + H2O <=> 5-(5-Phospho-D-ribosylaminoformimino)-1-(5-phosphoribosyl)-imidazole-4-carboxamide (R04037, EC 3.5.4.19). Catalysed by phosphoribosyl-AMP cyclohydrolase / phosphoribosyl-ATP pyrophosphohydrolase: Suden_1875.
(4) 5-(5-Phospho-D-ribosylaminoformimino)-1-(5-phosphoribosyl)-imidazole-4-carboxamide <=> N-(5'-Phospho-D-1'-ribulosylformimino)-5-amino-1-(5''-phospho-D-ribosyl)-4-imidazolecarboxamide (R04640, EC 5.3.1.16). Catalysed by phosphoribosylformimino-5-aminoimidazole carboxamide ribotide isomerase: Suden_1673.
(5) N-(5'-Phospho-D-1'-ribulosylformimino)-5-amino-1-(5''-phospho-D-ribosyl)-4-imidazolecarboxamide <=> D-erythro-1-(Imidazol-4-yl)glycerol 3-phosphate. N-(5'-Phospho-D-1'-ribulosylformimino)-5-amino-1-(5''-phospho-D-ribosyl)-4-imidazolecarboxamide + L-Glutamine <=> D-erythro-1-(Imidazol-4-yl)glycerol 3-phosphate + 1-(5'-Phosphoribosyl)-5-amino-4-imidazolecarboxamide + L-Glutamate (R04558, EC 4.3.2.10). Catalysed by imidazole glycerol-phosphate synthase subunit HisF: Suden_2091; imidazole glycerol-phosphate synthase subunit HisH: Suden_1674.
(6) D-erythro-1-(Imidazol-4-yl)glycerol 3-phosphate <=> 3-(Imidazol-4-yl)-2-oxopropyl phosphate. D-erythro-1-(Imidazol-4-yl)glycerol 3-phosphate <=> 3-(Imidazol-4-yl)-2-oxopropyl phosphate + H2O (R03457, EC 4.2.1.19). Catalysed by imidazoleglycerol-phosphate dehydratase: Suden_1080.
(7) 3-(Imidazol-4-yl)-2-oxopropyl phosphate <=> L-Histidinol phosphate. L-Histidinol phosphate + 2-Oxoglutarate <=> 3-(Imidazol-4-yl)-2-oxopropyl phosphate + L-Glutamate (R03243, EC 2.6.1.9). Catalysed by histidinol-phosphate aminotransferase: Suden_0471.
(8) L-Histidinol phosphate <=> L-Histidinol. L-Histidinol phosphate + H2O <=> L-Histidinol + Orthophosphate (R03013, EC 3.1.3.15). Catalysed by histidinol-phosphatase (PHP family): Suden_1866.
(9) L-Histidinol <=> L-Histidinal. L-Histidinol + NAD+ <=> L-Histidinal + NADH + H+ (R03012, EC 1.1.1.23). Catalysed by histidinol dehydrogenase: Suden_0497.
(10) L-Histidinal <=> L-Histidine. L-Histidinal + H2O + NAD+ <=> L-Histidine + NADH + H+ (R01163, EC 1.1.1.23). Catalysed by histidinol dehydrogenase: Suden_0497.

[Lysine biosynthesis, succinyl-DAP pathway, aspartate => lysine (module M00016, complete in this genome)]
(1) L-Aspartate <=> 4-Phospho-L-aspartate. ATP + L-Aspartate <=> ADP + 4-Phospho-L-aspartate (R00480, EC 2.7.2.4). Catalysed by aspartate kinase: Suden_1650.
(2) 4-Phospho-L-aspartate <=> L-Aspartate 4-semialdehyde. L-Aspartate 4-semialdehyde + Orthophosphate + NADP+ <=> 4-Phospho-L-aspartate + NADPH + H+ (R02291, EC 1.2.1.11). Catalysed by aspartate-semialdehyde dehydrogenase: Suden_0636.
(3) L-Aspartate 4-semialdehyde <=> (2S,4S)-4-Hydroxy-2,3,4,5-tetrahydrodipicolinate. L-Aspartate 4-semialdehyde + Pyruvate <=> (2S,4S)-4-Hydroxy-2,3,4,5-tetrahydrodipicolinate + H2O (R10147, EC 4.3.3.7). Catalysed by 4-hydroxy-tetrahydrodipicolinate synthase: Suden_1226.
(4) (2S,4S)-4-Hydroxy-2,3,4,5-tetrahydrodipicolinate <=> 2,3,4,5-Tetrahydrodipicolinate. 2,3,4,5-Tetrahydrodipicolinate + NAD+ + H2O <=> (2S,4S)-4-Hydroxy-2,3,4,5-tetrahydrodipicolinate + NADH + H+ (R04198, EC 1.17.1.8). Catalysed by 4-hydroxy-tetrahydrodipicolinate reductase: Suden_1870. Alternatively: 2,3,4,5-Tetrahydrodipicolinate + NADP+ + H2O <=> (2S,4S)-4-Hydroxy-2,3,4,5-tetrahydrodipicolinate + NADPH + H+ (R04199, EC 1.17.1.8). Catalysed by 4-hydroxy-tetrahydrodipicolinate reductase: Suden_1870.
(5) 2,3,4,5-Tetrahydrodipicolinate <=> N-Succinyl-2-L-amino-6-oxoheptanedioate. Succinyl-CoA + 2,3,4,5-Tetrahydrodipicolinate + H2O <=> CoA + N-Succinyl-2-L-amino-6-oxoheptanedioate (R04365, EC 2.3.1.117). Catalysed by 2,3,4,5-tetrahydropyridine-2,6-dicarboxylate N-succinyltransferase: Suden_1093.
(6) N-Succinyl-2-L-amino-6-oxoheptanedioate <=> N-Succinyl-LL-2,6-diaminoheptanedioate. N-Succinyl-LL-2,6-diaminoheptanedioate + 2-Oxoglutarate <=> N-Succinyl-2-L-amino-6-oxoheptanedioate + L-Glutamate (R04475, EC 2.6.1.17). Catalysed by acetylornithine/N-succinyldiaminopimelate aminotransferase: Suden_1254.
(7) N-Succinyl-LL-2,6-diaminoheptanedioate <=> LL-2,6-Diaminoheptanedioate. N-Succinyl-LL-2,6-diaminoheptanedioate + H2O <=> Succinate + LL-2,6-Diaminoheptanedioate (R02734, EC 3.5.1.18). Catalysed by succinyl-diaminopimelate desuccinylase: Suden_1445.
(8) LL-2,6-Diaminoheptanedioate <=> meso-2,6-Diaminoheptanedioate (R02735, EC 5.1.1.7). Catalysed by diaminopimelate epimerase: Suden_2046.
(9) meso-2,6-Diaminoheptanedioate <=> L-Lysine. meso-2,6-Diaminoheptanedioate <=> L-Lysine + CO2 (R00451, EC 4.1.1.20). Catalysed by diaminopimelate decarboxylase: Suden_0468.

[Heme biosynthesis, plants and bacteria, glutamate => heme (module M00121, complete in this genome)]
(1) L-Glutamate <=> L-Glutamyl-tRNA(Glu). tRNA(Glu) + L-Glutamate + ATP <=> L-Glutamyl-tRNA(Glu) + Diphosphate + AMP (R05578, EC 6.1.1.17). Catalysed by glutamyl-tRNA synthetase: Suden_0145, Suden_1059.
(2) L-Glutamyl-tRNA(Glu) <=> (S)-4-Amino-5-oxopentanoate. L-Glutamyl-tRNA(Glu) + NADPH + H+ <=> (S)-4-Amino-5-oxopentanoate + tRNA(Glu) + NADP+ (R04109, EC 1.2.1.70). Catalysed by glutamyl-tRNA reductase: Suden_0859.
(3) (S)-4-Amino-5-oxopentanoate <=> 5-Aminolevulinate. 5-Aminolevulinate <=> (S)-4-Amino-5-oxopentanoate (R02272, EC 5.4.3.8). Catalysed by glutamate-1-semialdehyde 2,1-aminomutase: Suden_0601, Suden_1109.
(4) 5-Aminolevulinate <=> Porphobilinogen. 2 5-Aminolevulinate <=> Porphobilinogen + 2 H2O (R00036, EC 4.2.1.24). Catalysed by porphobilinogen synthase: Suden_0385.
(5) Porphobilinogen <=> Hydroxymethylbilane. 4 Porphobilinogen + H2O <=> Hydroxymethylbilane + 4 Ammonia (R00084, EC 2.5.1.61). Catalysed by hydroxymethylbilane synthase: Suden_0863.
(6) Hydroxymethylbilane <=> Uroporphyrinogen III. Hydroxymethylbilane <=> Uroporphyrinogen III + H2O (R03165, EC 4.2.1.75). Catalysed by uroporphyrinogen-III synthase: Suden_0423, Suden_1228.
(7) Uroporphyrinogen III <=> Coproporphyrinogen III. Uroporphyrinogen III <=> Coproporphyrinogen III + 4 CO2 (R03197, EC 4.1.1.37). Catalysed by uroporphyrinogen decarboxylase: Suden_0634.
(8) Coproporphyrinogen III <=> Protoporphyrinogen IX. Coproporphyrinogen III + 2 S-Adenosyl-L-methionine <=> Protoporphyrinogen IX + 2 CO2 + 2 L-Methionine + 2 5'-Deoxyadenosine (R06895, EC 1.3.98.3). Catalysed by oxygen-independent coproporphyrinogen III oxidase: Suden_0606.
(9) Protoporphyrinogen IX <=> Protoporphyrin. Protoporphyrinogen IX + 3 Acceptor <=> Protoporphyrin + 3 Reduced acceptor (R12605, EC 1.3.99.-). Catalysed by protoporphyrinogen IX oxidase: Suden_0391.
(10) Protoporphyrin <=> Heme. Protoporphyrin + Fe2+ <=> Heme + 2 H+ (R00310, EC 4.98.1.1). Catalysed by protoporphyrin/coproporphyrin ferrochelatase: Suden_0918.

[Deoxyribonucleotide biosynthesis, ADP/GDP/CDP/UDP => dATP/dGTP/dCTP/dUTP (module M00053, complete in this genome)]
(1) ADP <=> dADP. dADP + Thioredoxin disulfide + H2O <=> Thioredoxin + ADP (R02017, EC 1.17.4.1). Catalysed by ribonucleoside-diphosphate reductase alpha chain: Suden_2096; ribonucleoside-diphosphate reductase beta chain: Suden_0013.
(2) dADP <=> dATP. ATP + dADP <=> ADP + dATP (R01137, EC 2.7.4.6). Catalysed by nucleoside-diphosphate kinase: Suden_1775.
(3) New starting compound: GDP <=> dGDP. dGDP + Thioredoxin disulfide + H2O <=> GDP + Thioredoxin (R02019, EC 1.17.4.1). Catalysed by ribonucleoside-diphosphate reductase alpha chain: Suden_2096; ribonucleoside-diphosphate reductase beta chain: Suden_0013.
(4) dGDP <=> dGTP. ATP + dGDP <=> ADP + dGTP (R01857, EC 2.7.4.6). Catalysed by nucleoside-diphosphate kinase: Suden_1775.
(5) New starting compound: CDP <=> dCDP. dCDP + Thioredoxin disulfide + H2O <=> Thioredoxin + CDP (R02024, EC 1.17.4.1). Catalysed by ribonucleoside-diphosphate reductase alpha chain: Suden_2096; ribonucleoside-diphosphate reductase beta chain: Suden_0013.
(6) dCDP <=> dCTP. ATP + dCDP <=> ADP + dCTP (R02326, EC 2.7.4.6). Catalysed by nucleoside-diphosphate kinase: Suden_1775.
(7) New starting compound: UDP <=> dUDP. dUDP + Thioredoxin disulfide + H2O <=> Thioredoxin + UDP (R02018, EC 1.17.4.1). Catalysed by ribonucleoside-diphosphate reductase alpha chain: Suden_2096; ribonucleoside-diphosphate reductase beta chain: Suden_0013.
(8) dUDP <=> dUTP. ATP + dUDP <=> ADP + dUTP (R02331, EC 2.7.4.6). Catalysed by nucleoside-diphosphate kinase: Suden_1775.

[Gluconeogenesis, oxaloacetate => fructose-6P (module M00003, complete in this genome)]
(1) Oxaloacetate <=> Phosphoenolpyruvate. ATP + Oxaloacetate <=> ADP + Phosphoenolpyruvate + CO2 (R00341, EC 4.1.1.49). Catalysed by phosphoenolpyruvate carboxykinase (ATP): Suden_1696.
(2) Phosphoenolpyruvate <=> 2-Phospho-D-glycerate. 2-Phospho-D-glycerate <=> Phosphoenolpyruvate + H2O (R00658, EC 4.2.1.11). Catalysed by enolase 1/2/3: Suden_2001.
(3) 2-Phospho-D-glycerate <=> 3-Phospho-D-glycerate (R01518, EC 5.4.2.12). Catalysed by 2,3-bisphosphoglycerate-independent phosphoglycerate mutase: Suden_1614.
(4) 3-Phospho-D-glycerate <=> 3-Phospho-D-glyceroyl phosphate. ATP + 3-Phospho-D-glycerate <=> ADP + 3-Phospho-D-glyceroyl phosphate (R01512, EC 2.7.2.3). Catalysed by phosphoglycerate kinase: Suden_1753.
(5) 3-Phospho-D-glyceroyl phosphate <=> D-Glyceraldehyde 3-phosphate. D-Glyceraldehyde 3-phosphate + Orthophosphate + NAD+ <=> 3-Phospho-D-glyceroyl phosphate + NADH + H+ (R01061, EC 1.2.1.12). Catalysed by glyceraldehyde 3-phosphate dehydrogenase (phosphorylating): Suden_1754.
(6) D-Glyceraldehyde 3-phosphate <=> Glycerone phosphate (R01015, EC 5.3.1.1). Catalysed by triosephosphate isomerase (TIM): Suden_1752.
(7) Glycerone phosphate + D-Glyceraldehyde 3-phosphate <=> D-Fructose 1,6-bisphosphate. D-Fructose 1,6-bisphosphate <=> Glycerone phosphate + D-Glyceraldehyde 3-phosphate (R01068, EC 4.1.2.13). Catalysed by fructose-bisphosphate aldolase, class II: Suden_0509.
(8) D-Fructose 1,6-bisphosphate <=> D-Fructose 6-phosphate. D-Fructose 1,6-bisphosphate + H2O <=> D-Fructose 6-phosphate + Orthophosphate (R00762, EC 3.1.3.11). Catalysed by fructose-1,6-bisphosphatase I: Suden_1063.

[PreQ1 biosynthesis, GTP => 7-Aminomethyl-7-deazaguanine (module M00988, complete in this genome)]
(1) GTP <=> Formamidopyrimidine nucleoside triphosphate. GTP + H2O <=> Formamidopyrimidine nucleoside triphosphate (R00428, EC 3.5.4.16). Catalysed by GTP cyclohydrolase IA: Suden_2086; GTP cyclohydrolase I: Suden_0444.
(2) Formamidopyrimidine nucleoside triphosphate <=> 2,5-Diaminopyrimidine nucleoside triphosphate. Formamidopyrimidine nucleoside triphosphate + H2O <=> 2,5-Diaminopyrimidine nucleoside triphosphate + Formate (R05046, EC 3.5.4.16). Catalysed by GTP cyclohydrolase IA: Suden_2086; GTP cyclohydrolase I: Suden_0444.
(3) 2,5-Diaminopyrimidine nucleoside triphosphate <=> 2,5-Diamino-6-(5'-triphosphoryl-3',4'-trihydroxy-2'-oxopentyl)-amino-4-oxopyrimidine (R05048, EC 3.5.4.16). Catalysed by GTP cyclohydrolase IA: Suden_2086; GTP cyclohydrolase I: Suden_0444.
(4) 2,5-Diamino-6-(5'-triphosphoryl-3',4'-trihydroxy-2'-oxopentyl)-amino-4-oxopyrimidine <=> 7,8-Dihydroneopterin 3'-triphosphate. 7,8-Dihydroneopterin 3'-triphosphate + H2O <=> 2,5-Diamino-6-(5'-triphosphoryl-3',4'-trihydroxy-2'-oxopentyl)-amino-4-oxopyrimidine (R04639, EC 3.5.4.16). Catalysed by GTP cyclohydrolase IA: Suden_2086; GTP cyclohydrolase I: Suden_0444.
(5) 7,8-Dihydroneopterin 3'-triphosphate <=> 6-Carboxy-5,6,7,8-tetrahydropterin. 7,8-Dihydroneopterin 3'-triphosphate + H2O <=> 6-Carboxy-5,6,7,8-tetrahydropterin + Acetaldehyde + Triphosphate (R09959, EC 4.1.2.50). Catalysed by 6-pyruvoyltetrahydropterin/6-carboxytetrahydropterin synthase: Suden_1913.
(6) 6-Carboxy-5,6,7,8-tetrahydropterin <=> 7-Carboxy-7-carbaguanine. 6-Carboxy-5,6,7,8-tetrahydropterin <=> 7-Carboxy-7-carbaguanine + Ammonia (R10002, EC 4.3.99.3). Catalysed by 7-carboxy-7-deazaguanine synthase: Suden_1914.
(7) 7-Carboxy-7-carbaguanine <=> 7-Cyano-7-carbaguanine. 2 ATP + Ammonia + 7-Carboxy-7-carbaguanine <=> 2 AMP + 2 Diphosphate + 7-Cyano-7-carbaguanine (R09978, EC 6.3.4.20). Catalysed by 7-cyano-7-deazaguanine synthase: Suden_1070.
(8) 7-Cyano-7-carbaguanine <=> 7-Aminomethyl-7-carbaguanine. 7-Aminomethyl-7-carbaguanine + 2 NADP+ <=> 7-Cyano-7-carbaguanine + 2 NADPH + 2 H+ (R07605, EC 1.7.1.13). Catalysed by 7-cyano-7-deazaguanine reductase: Suden_0004.

[Shikimate pathway, phosphoenolpyruvate + erythrose-4P => chorismate (module M00022, complete in this genome)]
(1) Phosphoenolpyruvate + D-Erythrose 4-phosphate <=> 2-Dehydro-3-deoxy-D-arabino-heptonate 7-phosphate. Phosphoenolpyruvate + D-Erythrose 4-phosphate + H2O <=> 2-Dehydro-3-deoxy-D-arabino-heptonate 7-phosphate + Orthophosphate (R01826, EC 2.5.1.54). Catalysed by 3-deoxy-7-phosphoheptulonate synthase: Suden_1269.
(2) 2-Dehydro-3-deoxy-D-arabino-heptonate 7-phosphate <=> 3-Dehydroquinate. 2-Dehydro-3-deoxy-D-arabino-heptonate 7-phosphate <=> 3-Dehydroquinate + Orthophosphate (R03083, EC 4.2.3.4). Catalysed by 3-dehydroquinate synthase: Suden_1020.
(3) 3-Dehydroquinate <=> 3-Dehydroshikimate. 3-Dehydroquinate <=> 3-Dehydroshikimate + H2O (R03084, EC 4.2.1.10). Catalysed by 3-dehydroquinate dehydratase II: Suden_0687.
(4) 3-Dehydroshikimate <=> Shikimate. Shikimate + NADP+ <=> 3-Dehydroshikimate + NADPH + H+ (R02413, EC 1.1.1.25). Catalysed by shikimate dehydrogenase: Suden_1278.
(5) Shikimate <=> Shikimate 3-phosphate. ATP + Shikimate <=> ADP + Shikimate 3-phosphate (R02412, EC 2.7.1.71). Catalysed by shikimate kinase: Suden_0495.
(6) Shikimate 3-phosphate <=> 5-O-(1-Carboxyvinyl)-3-phosphoshikimate. Phosphoenolpyruvate + Shikimate 3-phosphate <=> Orthophosphate + 5-O-(1-Carboxyvinyl)-3-phosphoshikimate (R03460, EC 2.5.1.19). Catalysed by 3-phosphoshikimate 1-carboxyvinyltransferase: Suden_0871.
